Geraniol degradation in Corynebacterium pseudotuberculosis 31
Subsystem of Path2Models BMID000000142590, a genome-scale metabolic model of Corynebacterium pseudotuberculosis 31. It holds 1 reaction and 1 gene.
The model assigns no subsystems; reactions are grouped by the KEGG pathway of their KEGG reaction, so a group may be only a fragment of its pathway. Arrows are two-way because the pipeline did not curate directions.

1. 3-hydroxy-5-methylhex-4-enoyl-CoA hydro-lyase, EC 4.2.1.-, 4.2.1.17
   H2O + (2E)-5-methylhexa-2,4-dienoyl-CoA ⇌ 3-hydroxy-5-methylhex-4-enoyl-CoA  (intracellular)
   Genes: Cp31_0617